AGORA2 Escherichia albertii TW07627: Fructose and mannose metabolism
Organism: Escherichia albertii TW07627
17 reactions and 18 genes.

reaction | equation | compartment | EC | gene rule | PMID
FCI: L-fucose isomerase | L-fucose ⇌ L-fuculose | cytosol | 5.3.1.25 | g.1841.peg.287 | -
FCLK: L-fuculokinase | ATP + L-fuculose → ADP + L-Fuculose 1-phosphate + H+ | cytosol | 2.7.1.51 | g.1841.peg.675 | -
FCLPA: L-fuculose 1-phosphate aldolase | L-Fuculose 1-phosphate ⇌ Dihydroxyacetone phosphate + (S)-lactaldehyde | cytosol | 4.1.2.17 | ((g.1841.peg.236)) or ((g.1841.peg.4585)) | -
FBA2: D-Fructose 1-Phosphate D-Glyceraldehyde-3-Phosphate-Lyase | D-Fructose 1-phosphate ⇌ Dihydroxyacetone phosphate + D-Glyceraldehyde | cytosol | 4.1.2.13 | g.1841.peg.4689 | -
TRIOK: Triokinase | ATP + D-Glyceraldehyde → ADP + Glyceraldehyde 3-phosphate + H+ | cytosol | 2.7.1.28 | g.1841.peg.3684 | -
FK: Fucokinase | ATP + L-fucose → ADP + L-Fucose 1-phosphate + H+ | cytosol | 2.7.1.52 | g.1841.peg.284 | -
HEX4: Hexokinase (D-Mannose:ATP) | ATP + D-Mannose → ADP + H+ + D-Mannose 6-phosphate | cytosol | 2.7.1.1, 2.7.1.7 | - | -
MAN6PI: Mannose-6-Phosphate Isomerase | D-Mannose 6-phosphate ⇌ D-Fructose 6-phosphate | cytosol | 5.3.1.8 | g.1841.peg.1711 | -
M1PD: mannitol-1-phosphate 5-dehydrogenase | D-Mannitol 1-phosphate + NAD+ ⇌ D-Fructose 6-phosphate + H+ + NADH | cytosol | 1.1.1.17 | ((g.1841.peg.3743)) or ((g.1841.peg.3743)) | -
SBTPD: sorbitol-6-phosphate dehydrogenase | NAD+ + D-Sorbitol 6-phosphate ⇌ D-Fructose 6-phosphate + H+ + NADH | cytosol | 1.1.1.140 | ((g.1841.peg.3610)) or ((g.1841.peg.3610)) | -
MNLP: mannitol 1 phosphatase | H2O + D-Mannitol 1-phosphate → D-Mannitol + phosphate | cytosol | - | g.1841.peg.740 | -
RMK: rhamnulokinase | ATP + L-Rhamnulose → ADP + H+ + L-Rhamnulose 1-phosphate | cytosol | 2.7.1.5 | g.1841.peg.3125 | -
SBTD_D2: D-Sorbitol Dehydrogenase (D-Fructose Producing) | NAD+ + D-glucitol → D-Fructose + H+ + NADH | cytosol | 1.1.1.14, 1.1.1.15 | g.1841.peg.3288 or g.1841.peg.4683 | -
HEX7: Hexokinase (D-Fructose:ATP) | ATP + D-Fructose → ADP + D-Fructose 6-phosphate + H+ | cytosol | 2.7.1.1, 2.7.1.4 | - | -
KHK: Ketohexokinase | ATP + D-Fructose → ADP + D-Fructose 1-phosphate + H+ | cytosol | 2.7.1.3 | g.1841.peg.4615 | -
XYLI2: xylose isomerase | D-glucose ⇌ D-Fructose | cytosol | 5.3.1.5 | g.1841.peg.2023 | -
SRBL1PR: L-sorbose 1-phosphate reductase | NADPH + L-Sorbose 1-phosphate ⇌ NADP+ + D-Sorbitol 6-phosphate | cytosol | 1.1.1.- | g.1841.peg.1325 or g.1841.peg.1505 | -